Path2Models BMID000000142427: Atrazine degradation
Organism: Azotobacter vinelandii CA
1 reaction and 3 genes.
The model assigns no subsystems; reactions are grouped by the KEGG pathway of their KEGG reaction, so a group may be only a fragment of its pathway. Arrows are two-way because the pipeline did not curate directions.

1. Urea amidohydrolase (MNXR5297_i), EC 3.5.1.5
   2 H(+) + urea + H2O <=> CO(2) + 2 NH4(+)  (intracellular)
   Genes: AvCA_09880 or AvCA_09890 or AvCA_09900

Genes: AvCA_09880, AvCA_09890, AvCA_09900